One subsystem of halo_keggmodel_40 (Halo-GEM), a genome-scale metabolic model of an organism that the file does not name: 5 reactions and 4 genes.

- H2O + Phosphatidylcholine ⇌ 1-Acyl-sn-glycero-3-phosphocholine + (9Z,12Z,15Z)-Octadecatrienoic acid in the system. rxn07649 (EC 3.1.1.4), encoded by g3182. Included by getKEGGModelFromOrganism (using HMMs)
- H2O + Phosphatidylcholine ⇌ 2-Acyl-sn-glycero-3-phosphocholine + (9Z,12Z,15Z)-Octadecatrienoic acid in the system. rxn07650 (EC 3.1.1.32), encoded by g3182. Included by getKEGGModelFromOrganism (using HMMs)
- Acetyl-CoA + OPC6-CoA ⇌ CoA + 3-Oxo-OPC8-CoA in the system. rxn07681 (EC 2.3.1.16), encoded by g3298 or g3308 or g2206. Included by getKEGGModelFromOrganism (using HMMs)
- Acetyl-CoA + OPC4-CoA ⇌ CoA + 3-Oxo-OPC6-CoA in the system. rxn07685 (EC 2.3.1.16), encoded by g3298 or g3308 or g2206. Included by getKEGGModelFromOrganism (using HMMs)
- Acetyl-CoA + (+)-7-Isojasmonic acid CoA ⇌ CoA + 3-Oxo-OPC4-CoA in the system. rxn07689 (EC 2.3.1.16), encoded by g3298 or g3308 or g2206. Included by getKEGGModelFromOrganism (using HMMs)

Subsystem: alpha-Linolenic acid metabolism